# Cardiolipin Biosynthesis CL(22:5(4Z,7Z,10Z,13Z,16Z)/14:0/18:1(9Z)/20:4(5Z,8Z,11Z,14Z)) (SMP0229609)

Organism: Homo sapiens
Category: Metabolite Pathway / Metabolic

## Description
Cardiolipin (CL) is an important component of the inner mitochondrial membrane where it constitutes about 20% of the total lipid composition. It is essential for the optimal function of numerous enzymes that are involved in mitochondrial energy metabolism (Wikipedia). Cardiolipin biosynthesis occurs mainly in the mitochondria, but there also exists an alternative synthesis route for CDP-diacylglycerol that takes place in the endoplasmic reticulum. This second route may supplement this pathway. All membrane-localized enzymes are coloured dark green in the image. First, dihydroxyacetone phosphate (or glycerone phosphate) from glycolysis is used by the cytosolic enzyme glycerol-3-phosphate dehydrogenase [NAD(+)] to synthesize sn-glycerol 3-phosphate. Second, the mitochondrial outer membrane enzyme glycerol-3-phosphate acyltransferase esterifies an acyl-group to the sn-1 position of sn-glycerol 3-phosphate to form 1-acyl-sn-glycerol 3-phosphate (lysophosphatidic acid or LPA). Third, the enzyme 1-acyl-sn-glycerol-3-phosphate acyltransferase converts LPA into phosphatidic acid (PA or 1,2-diacyl-sn-glycerol 3-phosphate) by esterifying an acyl-group to the sn-2 position of the glycerol backbone. PA is then transferred to the inner mitochondrial membrane to continue cardiolipin synthesis. Fourth, magnesium-dependent phosphatidate cytidylyltransferase catalyzes the conversion of PA into CDP-diacylglycerol. Fifth, CDP-diacylglycerol--glycerol-3-phosphate 3-phosphatidyltransferase synthesizes phosphatidylglycerophosphate (PGP). Sixth, phosphatidylglycerophosphatase and protein-tyrosine phosphatase dephosphorylates PGP to form phosphatidylglycerol (PG). Last, cardiolipin synthase catalyzes the synthesis of cardiolipin by transferring a phosphatidyl group from a second CDP-diacylglycerol to PG. It requires a divalent metal cation cofactor.

## Proteins
Glycerol-3-phosphate dehydrogenase [NAD(+)], cytoplasmic (GPD1, P21695); 1-Acyl-sn-glycerol-3-phosphate acyltransferase epsilon (AGPAT5, Q9NUQ2); Phosphatidate cytidylyltransferase 2 (CDS2, O95674); CDP-diacylglycerol--glycerol-3-phosphate 3-phosphatidyltransferase, mitochondrial (PGS1, Q32NB8); Phosphatidylglycerophosphatase and protein-tyrosine phosphatase 1 (PTPMT1, Q8WUK0); Cardiolipin synthase (CRLS1, Q9UJA2); Glycerol-3-phosphate acyltransferase

## Genes in the diagram
GPAM

## Metabolites
CDP-DG(18:1(9Z)/20:4(5Z,8Z,11Z,14Z)); Coenzyme A; Cytidine monophosphate; Cytidine triphosphate; Dihydroxyacetone phosphate; Glycerol 3-phosphate; Hydrogen Ion; LysoPA(22:5(4Z,7Z,10Z,13Z,16Z)/0:0); NAD; NADH; Osbondoyl-CoA; PA(22:5(4Z,7Z,10Z,13Z,16Z)/14:0); PG(16:0/16:0); Phosphate; Pyrophosphate; Tetradecanoyl-CoA ; Water

## Reactions among these elements
1. Dihydroxyacetone phosphate + NADH => Glycerol 3-phosphate + NAD; catalysed by Glycerol-3-phosphate dehydrogenase [NAD(+)], cytoplasmic (GPD1)
2. Osbondoyl-CoA + Glycerol 3-phosphate => Coenzyme A + LysoPA(22:5(4Z,7Z,10Z,13Z,16Z)/0:0); catalysed by Glycerol-3-phosphate acyltransferase (GPAM)

## References
PMID 16678169, PMID 21173190, PMID 22409430, PMID 16460752, PMID 24549054, PMID 7772607, PMID 14702039, PMID 17974005